Phenylalanine metabolism in an organism or community that the file does not name
Subsystem of azospira_genomic (mishakula-group/community_sampling), a genome-scale metabolic model of an organism or community that the file does not name. It holds 9 reactions and 24 genes.
The model file names no subsystems; reactions are grouped by the subsystem or pathway that their identifiers have in BiGG, VMH, KEGG or MetaCyc, so a group may be only a fragment of its pathway.

1. L-phenylalanine:pyruvate aminotransferase (agri_rxn00491_agri_c0_agri_c), EC 2.6.1.58
   0.01 agri_rxn00491_agri_c0_agri_c upper bound [fraction_reaction] + Pyruvate0 [agri_c] + L-Phenylalanine0 [agri_c] <=> Phenylpyruvate0 [agri_c] + 0.01 agri_rxn00491_agri_c0_agri_c lower bound [fraction_reaction] + L-Alanine0 [agri_c]
   MetaNetX MNXR106646

2. L-Phenylalanine:2-oxoglutarate aminotransferase (agri_rxn00493_agri_c0_agri_c), EC 2.6.1.57
   0.01 agri_rxn00493_agri_c0_agri_c upper bound [fraction_reaction] + 2-Oxoglutarate0 [agri_c] + L-Phenylalanine0 [agri_c] <=> 0.01 agri_rxn00493_agri_c0_agri_c lower bound [fraction_reaction] + L-Glutamate0 [agri_c] + Phenylpyruvate0 [agri_c]
   Genes: agri_NZ_CP026363_1_1437742_1438899 or agri_NZ_CP026363_1_2015382_2016554 or agri_NZ_CP026363_1_4745950_4744802
   MetaNetX MNXR102631

3. phenylpyruvate carboxy-lyase (phenylacetaldehyde-forming) (agri_rxn01003_agri_c0_agri_c), EC 4.1.1.43
   0.01 agri_rxn01003_agri_c0_agri_c upper bound [fraction_reaction] + H+0 [agri_c] + Phenylpyruvate0 [agri_c] => alpha-Tolualdehyde0 [agri_c] + CO20 [agri_c]
   Genes: agri_NZ_CP026363_1_2972330_2973277
   MetaNetX MNXR103152

4. Aldehyde:NADP+ oxidoreductase (agri_rxn01841_agri_c0_agri_c), EC 1.2.1.5
   0.01 agri_rxn01841_agri_c0_agri_c upper bound [fraction_reaction] + H2O0 [agri_c] + NADP0 [agri_c] + alpha-Tolualdehyde0 [agri_c] <=> 0.01 agri_rxn01841_agri_c0_agri_c lower bound [fraction_reaction] + H+0 [agri_c] + NADPH0 [agri_c] + PACT0 [agri_c]
   Genes: agri_NZ_CP026363_1_1307918_1309393 or agri_NZ_CP026363_1_1496084_1494684 or agri_NZ_CP026363_1_1632540_1633955 or agri_NZ_CP026363_1_1675019_1676464 or agri_NZ_CP026363_1_1739314_1740729 or agri_NZ_CP026363_1_3147597_3146161 or agri_NZ_CP026363_1_3783971_3782724 or agri_NZ_CP026363_1_4363170_4361755 or agri_NZ_CP026363_1_689563_690984 or agri_NZ_CP026363_1_814504_812999 or agri_NZ_CP026363_1_821965_823377
   KEGG R02537; MetaNetX MNXR95742

5. S-Adenosyl-L-methionine:caffeoyl-CoA 3-O-methyltransferase (agri_rxn01426_agri_c0_agri_c), EC 2.1.1.104
   Caffeoyl-CoA0 [agri_c] + 0.01 agri_rxn01426_agri_c0_agri_c upper bound [fraction_reaction] + S-Adenosyl-L-methionine0 [agri_c] <=> Feruloyl-CoA0 [agri_c] + 0.01 agri_rxn01426_agri_c0_agri_c lower bound [fraction_reaction] + H+0 [agri_c] + S-Adenosyl-homocysteine0 [agri_c]
   Genes: agri_NZ_CP026363_1_2886974_2886309
   KEGG R01942; MetaNetX MNXR107243

6. (3S)-3-hydroxyacyl-CoA hydro-lyase (agri_rxn04751_agri_c0_agri_c), EC 4.2.1.17
   5-Carboxy-2-pentenoyl-CoA0 [agri_c] + 0.01 agri_rxn04751_agri_c0_agri_c upper bound [fraction_reaction] + H2O0 [agri_c] <=> 0.01 agri_rxn04751_agri_c0_agri_c lower bound [fraction_reaction] + H+0 [agri_c] + (3S)-3-Hydroxyadipyl-CoA0 [agri_c]
   Genes: agri_NZ_CP026363_1_1290141_1290914 or agri_NZ_CP026363_1_1292341_1293111 or agri_NZ_CP026363_1_1293124_1293897 or agri_NZ_CP026363_1_2357352_2358101 or agri_NZ_CP026363_1_4187556_4186840
   MetaNetX MNXR110666

7. D-Phenylalanine:2-oxoglutarate aminotransferase (agri_rxn01156_agri_c0_agri_c), EC 2.6.1.21, 2.6.1.10
   D-Phenylalanine0 [agri_c] + 0.01 agri_rxn01156_agri_c0_agri_c upper bound [fraction_reaction] + 2-Oxoglutarate0 [agri_c] <=> 0.01 agri_rxn01156_agri_c0_agri_c lower bound [fraction_reaction] + D-Glutamate0 [agri_c] + Phenylpyruvate0 [agri_c]
   Genes: agri_NZ_CP026363_1_3582408_3583229
   MetaNetX MNXR107066

8. L-phenylalanine ammonia-lyase (trans-cinnamate-forming) (agri_rxn00495_agri_c0_agri_c), EC 4.3.1.23, 4.3.1.25
   0.01 agri_rxn00495_agri_c0_agri_c upper bound [fraction_reaction] + L-Phenylalanine0 [agri_c] => (E)-Cinnamate0 [agri_c] + NH30 [agri_c]
   Genes: agri_NZ_CP026363_1_3740913_3742373
   KEGG R00697; MetaNetX MNXR106649

9. Phenethylamine:oxygen oxidoreductase (deaminating) (agri_rxn01903_agri_c0_agri_c), EC 1.4.3.4, 1.4.3.9
   Phenethylamine0 [agri_c] + 0.01 agri_rxn01903_agri_c0_agri_c upper bound [fraction_reaction] + H2O0 [agri_c] + O20 [agri_c] => H2O20 [agri_c] + NH30 [agri_c] + alpha-Tolualdehyde0 [agri_c]
   Genes: agri_NZ_CP026363_1_2243344_2242049
   KEGG R02613; MetaNetX MNXR102461

Genes: agri_NZ_CP026363_1_1437742_1438899, agri_NZ_CP026363_1_2015382_2016554, agri_NZ_CP026363_1_4745950_4744802, agri_NZ_CP026363_1_3740913_3742373, agri_NZ_CP026363_1_2972330_2973277, agri_NZ_CP026363_1_3582408_3583229, agri_NZ_CP026363_1_2886974_2886309, agri_NZ_CP026363_1_1307918_1309393, agri_NZ_CP026363_1_1496084_1494684, agri_NZ_CP026363_1_1632540_1633955, agri_NZ_CP026363_1_1675019_1676464, agri_NZ_CP026363_1_1739314_1740729, agri_NZ_CP026363_1_3147597_3146161, agri_NZ_CP026363_1_3783971_3782724, agri_NZ_CP026363_1_4363170_4361755, agri_NZ_CP026363_1_689563_690984, agri_NZ_CP026363_1_814504_812999, agri_NZ_CP026363_1_821965_823377, agri_NZ_CP026363_1_2243344_2242049, agri_NZ_CP026363_1_1290141_1290914, agri_NZ_CP026363_1_1292341_1293111, agri_NZ_CP026363_1_1293124_1293897, agri_NZ_CP026363_1_2357352_2358101, agri_NZ_CP026363_1_4187556_4186840